Cardiolipin Biosynthesis CL(i-12:0/a-25:0/a-15:0/i-16:0) (SMP0050783, PW051691)

Organism: Homo sapiens
Category: Disease

Steps:
1. NADH + Dihydroxyacetone phosphate + Hydrogen Ion => NAD + Glycerol 3-phosphate; enzyme: Glycerol-3-phosphate dehydrogenase [NAD(+)], cytoplasmic (GPD1)
2. Isododecanoyl-CoA + Glycerol 3-phosphate => Coenzyme A + LPA(i-12:0/0:0); enzyme: Glycerol-3-phosphate acyltransferase 1, mitochondrial (GPAM)
3. LPA(i-12:0/0:0) + Anteisopentacosanoyl-CoA => Coenzyme A + PA(i-12:0/a-25:0); enzyme: 1-acyl-sn-glycerol-3-phosphate acyltransferase epsilon (AGPAT5)
4. PA(i-12:0/a-25:0) + Cytidine triphosphate => CDP-DG(i-12:0/a-25:0) + Pyrophosphate; enzyme: Phosphatidate cytidylyltransferase 2 (CDS2); EC 2.7.7.41
5. CDP-DG(i-12:0/a-25:0) + Glycerol 3-phosphate => Cytidine monophosphate + PGP(i-12:0/a-25:0); enzyme: CDP-diacylglycerol--glycerol-3-phosphate 3-phosphatidyltransferase, mitochondrial (PGS1); EC 2.7.8.5
6. Water + PGP(i-12:0/a-25:0) => PG(i-12:0/a-25:0) + Phosphate; enzyme: Phosphatidylglycerophosphatase and protein-tyrosine phosphatase 1 (PTPMT1)
7. PG(i-12:0/a-25:0) + CDP-DG(a-15:0/i-16:0) => Cytidine monophosphate + CL(i-12:0/a-25:0/a-15:0/i-16:0); enzyme: Cardiolipin synthase (CRLS1)

Linked pathways:
Glycolysis via Dihydroxyacetone phosphate

Proteins:
Phosphatidate cytidylyltransferase 2 (CDS2, O95674); Cardiolipin synthase (CRLS1, Q9UJA2); CDP-diacylglycerol--glycerol-3-phosphate 3-phosphatidyltransferase, mitochondrial (PGS1, Q32NB8); Glycerol-3-phosphate acyltransferase 1, mitochondrial (GPAM, Q9HCL2); Glycerol-3-phosphate dehydrogenase [NAD(+)], cytoplasmic (GPD1, P21695); Phosphatidylglycerophosphatase and protein-tyrosine phosphatase 1 (PTPMT1, Q8WUK0); 1-acyl-sn-glycerol-3-phosphate acyltransferase epsilon (AGPAT5, Q9NUQ2)

Metabolites:
Anteisopentacosanoyl-CoA; CDP-DG(a-15:0/i-16:0); CDP-DG(i-12:0/a-25:0); CL(i-12:0/a-25:0/a-15:0/i-16:0); Coenzyme A; Cytidine monophosphate; Cytidine triphosphate; Dihydroxyacetone phosphate; Glycerol 3-phosphate; Hydrogen Ion; Isododecanoyl-CoA; LPA(i-12:0/0:0); NAD; NADH; PA(i-12:0/a-25:0); PG(i-12:0/a-25:0); PGP(i-12:0/a-25:0); Phosphate; Pyrophosphate; Water

Summary:
Cardiolipin (CL) is an important component of the inner mitochondrial membrane where it constitutes about 20% of the total lipid composition. It is essential for the optimal function of numerous enzymes that are involved in mitochondrial energy metabolism. (Wikipedia) Cardiolipin biosynthesis occurs mainly in the mitochondria, but there also exists an alternative synthesis route for CDP-diacylglycerol that takes place in the endoplasmic reticulum. This second route may supplement this pathway. All membrane-localized enzymes are coloured dark green in the image. First, dihydroxyacetone phosphate (or glycerone phosphate) from glycolysis is used by the cytosolic enzyme glycerol-3-phosphate dehydrogenase [NAD(+)] to synthesize sn-glycerol 3-phosphate. Second, the mitochondrial outer membrane enzyme glycerol-3-phosphate acyltransferase esterifies an acyl-group to the sn-1 position of sn-glycerol 3-phosphate to form 1-acyl-sn-glycerol 3-phosphate (lysophosphatidic acid or LPA). Third, the enzyme 1-acyl-sn-glycerol-3-phosphate acyltransferase converts LPA into phosphatidic acid (PA or 1,2-diacyl-sn-glycerol 3-phosphate) by esterifying an acyl-group to the sn-2 position of the glycerol backbone. PA is then transferred to the inner mitochondrial membrane to continue cardiolipin synthesis. Fourth, magnesium-dependent phosphatidate cytidylyltransferase catalyzes the conversion of PA into CDP-diacylglycerol. Fifth, CDP-diacylglycerol--glycerol-3-phosphate 3-phosphatidyltransferase synthesizes phosphatidylglycerophosphate (PGP). Sixth, phosphatidylglycerophosphatase and protein-tyrosine phosphatase dephosphorylates PGP to form phosphatidylglycerol (PG). Last, cardiolipin synthase catalyzes the synthesis of cardiolipin by transferring a phosphatidyl group from a second CDP-diacylglycerol to PG. It requires a divalent metal cation cofactor. Newly synthesized cardiolipins undergo remodeling, a process carried out by the enzyme tafazzin. A mutated tafazzin gene disrupts this post-synthetic remodeling and causes Barth syndrome (BTHS), an X-linked human disease (PMID: 16973164). BTHS patients seem to lack acyl specificity and consequently, many potential cardiolipin species can exist (PMID: 16226238).

References:
PMID 16678169, PMID 21173190, PMID 22409430, PMID 18238778, PMID 16460752, PMID 24549054, PMID 7772607, PMID 14702039, PMID 17974005